Pathway: Metabolic pathways - Halomonas sp. DN3 (part 1 of 6)
KEGG pathway hadn01100
Organism: Halomonas sp. DN3 (Prokaryotes > Bacteria > other Gammaproteobacteria > Halomonas)
Genes are placed on KEGG's reference pathway by orthology. The organism may not use every step.
Only part of this genome's gene assignments is listed here.
Class: Pathway map

beta-Oxidation (module M00087, complete in this genome)
1. Palmitoyl-CoA <=> trans-Hexadec-2-enoyl-CoA. Reaction R01279.
2. trans-Hexadec-2-enoyl-CoA <=> (S)-3-Hydroxyhexadecanoyl-CoA. (S)-3-Hydroxyhexadecanoyl-CoA <=> trans-Hexadec-2-enoyl-CoA + H2O (R04738, EC 4.2.1.17). Catalysed by 3-hydroxyacyl-CoA dehydrogenase / enoyl-CoA hydratase / 3-hydroxybutyryl-CoA epimerase / enoyl-CoA isomerase: fadB (NKF27_14375).
3. (S)-3-Hydroxyhexadecanoyl-CoA <=> 3-Oxopalmitoyl-CoA. (S)-3-Hydroxyhexadecanoyl-CoA + NAD+ <=> 3-Oxopalmitoyl-CoA + NADH + H+ (R04737, EC 1.1.1.35). Catalysed by 3-hydroxyacyl-CoA dehydrogenase / enoyl-CoA hydratase / 3-hydroxybutyryl-CoA epimerase / enoyl-CoA isomerase: fadB.
4. 3-Oxopalmitoyl-CoA <=> Tetradecanoyl-CoA + Acetyl-CoA. Tetradecanoyl-CoA + Acetyl-CoA <=> CoA + 3-Oxopalmitoyl-CoA (R03991, EC 2.3.1.16). Catalysed by acetyl-CoA acyltransferase: fadA (NKF27_14370).
5. Tetradecanoyl-CoA <=> trans-Tetradec-2-enoyl-CoA. Reaction R03990.
6. trans-Tetradec-2-enoyl-CoA <=> (S)-3-Hydroxytetradecanoyl-CoA. (S)-3-Hydroxytetradecanoyl-CoA <=> trans-Tetradec-2-enoyl-CoA + H2O (R04740, EC 4.2.1.17). Catalysed by 3-hydroxyacyl-CoA dehydrogenase / enoyl-CoA hydratase / 3-hydroxybutyryl-CoA epimerase / enoyl-CoA isomerase: fadB.
7. (S)-3-Hydroxytetradecanoyl-CoA <=> 3-Oxotetradecanoyl-CoA. (S)-3-Hydroxytetradecanoyl-CoA + NAD+ <=> 3-Oxotetradecanoyl-CoA + NADH (R04739, EC 1.1.1.35). Catalysed by 3-hydroxyacyl-CoA dehydrogenase / enoyl-CoA hydratase / 3-hydroxybutyryl-CoA epimerase / enoyl-CoA isomerase: fadB.
8. 3-Oxotetradecanoyl-CoA <=> Lauroyl-CoA + Acetyl-CoA. Lauroyl-CoA + Acetyl-CoA <=> CoA + 3-Oxotetradecanoyl-CoA (R03858, EC 2.3.1.16). Catalysed by acetyl-CoA acyltransferase: fadA.
9. Lauroyl-CoA <=> 2-trans-Dodecenoyl-CoA. Reaction R03857.
10. 2-trans-Dodecenoyl-CoA <=> (S)-3-Hydroxydodecanoyl-CoA. (S)-3-Hydroxydodecanoyl-CoA <=> 2-trans-Dodecenoyl-CoA + H2O (R04170, EC 4.2.1.17). Catalysed by 3-hydroxyacyl-CoA dehydrogenase / enoyl-CoA hydratase / 3-hydroxybutyryl-CoA epimerase / enoyl-CoA isomerase: fadB.
11. (S)-3-Hydroxydodecanoyl-CoA <=> 3-Oxododecanoyl-CoA. (S)-3-Hydroxydodecanoyl-CoA + NAD+ <=> 3-Oxododecanoyl-CoA + NADH + H+ (R04741, EC 1.1.1.35). Catalysed by 3-hydroxyacyl-CoA dehydrogenase / enoyl-CoA hydratase / 3-hydroxybutyryl-CoA epimerase / enoyl-CoA isomerase: fadB.
12. 3-Oxododecanoyl-CoA <=> Decanoyl-CoA + Acetyl-CoA. Decanoyl-CoA + Acetyl-CoA <=> CoA + 3-Oxododecanoyl-CoA (R04742, EC 2.3.1.16). Catalysed by acetyl-CoA acyltransferase: fadA.
13. Decanoyl-CoA <=> trans-Dec-2-enoyl-CoA. Reaction R04754.
14. trans-Dec-2-enoyl-CoA <=> (S)-Hydroxydecanoyl-CoA. (S)-Hydroxydecanoyl-CoA <=> trans-Dec-2-enoyl-CoA + H2O (R04744, EC 4.2.1.17). Catalysed by 3-hydroxyacyl-CoA dehydrogenase / enoyl-CoA hydratase / 3-hydroxybutyryl-CoA epimerase / enoyl-CoA isomerase: fadB.
15. (S)-Hydroxydecanoyl-CoA <=> 3-Oxodecanoyl-CoA. Reaction R04743.
16. 3-Oxodecanoyl-CoA <=> Octanoyl-CoA + Acetyl-CoA. Octanoyl-CoA + Acetyl-CoA <=> CoA + 3-Oxodecanoyl-CoA (R03778, EC 2.3.1.16). Catalysed by acetyl-CoA acyltransferase: fadA.
17. Octanoyl-CoA <=> trans-Oct-2-enoyl-CoA. Reaction R03777.
18. trans-Oct-2-enoyl-CoA <=> (S)-3-Hydroxyoctanoyl-CoA. (S)-3-Hydroxyoctanoyl-CoA <=> trans-Oct-2-enoyl-CoA + H2O (R04746, EC 4.2.1.17). Catalysed by 3-hydroxyacyl-CoA dehydrogenase / enoyl-CoA hydratase / 3-hydroxybutyryl-CoA epimerase / enoyl-CoA isomerase: fadB.
19. (S)-3-Hydroxyoctanoyl-CoA <=> 3-Oxooctanoyl-CoA. (S)-3-Hydroxyoctanoyl-CoA + NAD+ <=> 3-Oxooctanoyl-CoA + NADH + H+ (R04745, EC 1.1.1.35). Catalysed by 3-hydroxyacyl-CoA dehydrogenase / enoyl-CoA hydratase / 3-hydroxybutyryl-CoA epimerase / enoyl-CoA isomerase: fadB.
20. 3-Oxooctanoyl-CoA <=> Hexanoyl-CoA + Acetyl-CoA. Hexanoyl-CoA + Acetyl-CoA <=> CoA + 3-Oxooctanoyl-CoA (R04747, EC 2.3.1.16). Catalysed by acetyl-CoA acyltransferase: fadA.
21. Hexanoyl-CoA <=> trans-Hex-2-enoyl-CoA. Reaction R04751.
22. trans-Hex-2-enoyl-CoA <=> (S)-Hydroxyhexanoyl-CoA. (S)-Hydroxyhexanoyl-CoA <=> trans-Hex-2-enoyl-CoA + H2O (R04749, EC 4.2.1.17). Catalysed by 3-hydroxyacyl-CoA dehydrogenase / enoyl-CoA hydratase / 3-hydroxybutyryl-CoA epimerase / enoyl-CoA isomerase: fadB.
23. (S)-Hydroxyhexanoyl-CoA <=> 3-Oxohexanoyl-CoA. (S)-Hydroxyhexanoyl-CoA + NAD+ <=> 3-Oxohexanoyl-CoA + NADH + H+ (R04748, EC 1.1.1.35). Catalysed by 3-hydroxyacyl-CoA dehydrogenase / enoyl-CoA hydratase / 3-hydroxybutyryl-CoA epimerase / enoyl-CoA isomerase: fadB.
24. 3-Oxohexanoyl-CoA <=> Butanoyl-CoA + Acetyl-CoA. Acetyl-CoA + Butanoyl-CoA <=> CoA + 3-Oxohexanoyl-CoA (R01177, EC 2.3.1.16). Catalysed by acetyl-CoA acyltransferase: fadA.
25. Butanoyl-CoA <=> Crotonoyl-CoA. Reaction R01175.
26. Crotonoyl-CoA <=> (S)-3-Hydroxybutanoyl-CoA. (S)-3-Hydroxybutanoyl-CoA <=> Crotonoyl-CoA + H2O (R03026, EC 4.2.1.150, 4.2.1.17). Catalysed by short-chain-enoyl-CoA hydratase: NKF27_13990; 3-hydroxyacyl-CoA dehydrogenase / enoyl-CoA hydratase / 3-hydroxybutyryl-CoA epimerase / enoyl-CoA isomerase: fadB.
27. (S)-3-Hydroxybutanoyl-CoA <=> Acetoacetyl-CoA. (S)-3-Hydroxybutanoyl-CoA + NAD+ <=> Acetoacetyl-CoA + NADH + H+ (R01975, EC 1.1.1.35). Catalysed by 3-hydroxyacyl-CoA dehydrogenase / enoyl-CoA hydratase / 3-hydroxybutyryl-CoA epimerase / enoyl-CoA isomerase: fadB.
28. Acetoacetyl-CoA <=> Acetyl-CoA. 2 Acetyl-CoA <=> CoA + Acetoacetyl-CoA (R00238, EC 2.3.1.16). Catalysed by acetyl-CoA acyltransferase: fadA.

Fatty acid biosynthesis, elongation (module M00083, complete in this genome)
1. Acetyl-[acyl-carrier protein] + Malonyl-[acyl-carrier protein] <=> Acetoacetyl-[acp]. Acetyl-[acyl-carrier protein] + Malonyl-[acyl-carrier protein] <=> Acetoacetyl-[acp] + CO2 + Acyl-carrier protein (R04355, EC 2.3.1.179, 2.3.1.41). Catalysed by 3-oxoacyl-[acyl-carrier-protein] synthase I: fabB (NKF27_18480); 3-oxoacyl-[acyl-carrier-protein] synthase II: fabF (NKF27_08010).
2. Acetoacetyl-[acp] <=> (3R)-3-Hydroxybutanoyl-[acyl-carrier protein]. Reaction R04533.
3. (3R)-3-Hydroxybutanoyl-[acyl-carrier protein] <=> But-2-enoyl-[acyl-carrier protein]. (3R)-3-Hydroxybutanoyl-[acyl-carrier protein] <=> But-2-enoyl-[acyl-carrier protein] + H2O (R04428, EC 4.2.1.59). Catalysed by 3-hydroxyacyl-[acyl-carrier protein] dehydratase / trans-2-decenoyl-[acyl-carrier protein] isomerase: fabA (NKF27_18475); 3-hydroxyacyl-[acyl-carrier-protein] dehydratase: fabZ (NKF27_17165).
4. But-2-enoyl-[acyl-carrier protein] <=> Butyryl-[acp]. Reaction R04429 or R04430.
5. Butyryl-[acp] + Malonyl-[acyl-carrier protein] <=> 3-Oxohexanoyl-[acp]. Butyryl-[acp] + Malonyl-[acyl-carrier protein] <=> 3-Oxohexanoyl-[acp] + CO2 + Acyl-carrier protein (R04952, EC 2.3.1.179, 2.3.1.41). Catalysed by 3-oxoacyl-[acyl-carrier-protein] synthase I: fabB; 3-oxoacyl-[acyl-carrier-protein] synthase II: fabF.
6. 3-Oxohexanoyl-[acp] <=> (3R)-3-Hydroxyhexanoyl-[acyl-carrier protein]. Reaction R04953.
7. (3R)-3-Hydroxyhexanoyl-[acyl-carrier protein] <=> trans-Hex-2-enoyl-[acp]. (3R)-3-Hydroxyhexanoyl-[acyl-carrier protein] <=> trans-Hex-2-enoyl-[acp] + H2O (R04954, EC 4.2.1.59). Catalysed by 3-hydroxyacyl-[acyl-carrier protein] dehydratase / trans-2-decenoyl-[acyl-carrier protein] isomerase: fabA; 3-hydroxyacyl-[acyl-carrier-protein] dehydratase: fabZ.
8. trans-Hex-2-enoyl-[acp] <=> Hexanoyl-[acp]. Reaction R04955 or R04956.
9. Hexanoyl-[acp] + Malonyl-[acyl-carrier protein] <=> 3-Oxooctanoyl-[acp]. Hexanoyl-[acp] + Malonyl-[acyl-carrier protein] <=> 3-Oxooctanoyl-[acp] + CO2 + Acyl-carrier protein (R04957, EC 2.3.1.179, 2.3.1.41). Catalysed by 3-oxoacyl-[acyl-carrier-protein] synthase I: fabB; 3-oxoacyl-[acyl-carrier-protein] synthase II: fabF.
10. 3-Oxooctanoyl-[acp] <=> (3R)-3-Hydroxyoctanoyl-[acyl-carrier protein]. Reaction R04536.
11. (3R)-3-Hydroxyoctanoyl-[acyl-carrier protein] <=> trans-Oct-2-enoyl-[acp]. (3R)-3-Hydroxyoctanoyl-[acyl-carrier protein] <=> trans-Oct-2-enoyl-[acp] + H2O (R04537, EC 4.2.1.59). Catalysed by 3-hydroxyacyl-[acyl-carrier protein] dehydratase / trans-2-decenoyl-[acyl-carrier protein] isomerase: fabA; 3-hydroxyacyl-[acyl-carrier-protein] dehydratase: fabZ.
12. trans-Oct-2-enoyl-[acp] <=> Octanoyl-[acp]. Reaction R04958 or R04959.
13. Octanoyl-[acp] + Malonyl-[acyl-carrier protein] <=> 3-Oxodecanoyl-[acp]. Octanoyl-[acp] + Malonyl-[acyl-carrier protein] <=> 3-Oxodecanoyl-[acp] + CO2 + Acyl-carrier protein (R04960, EC 2.3.1.179, 2.3.1.41). Catalysed by 3-oxoacyl-[acyl-carrier-protein] synthase I: fabB; 3-oxoacyl-[acyl-carrier-protein] synthase II: fabF.
14. 3-Oxodecanoyl-[acp] <=> (3R)-3-Hydroxydecanoyl-[acyl-carrier protein]. Reaction R04534.
15. (3R)-3-Hydroxydecanoyl-[acyl-carrier protein] <=> trans-Dec-2-enoyl-[acp]. (3R)-3-Hydroxydecanoyl-[acyl-carrier protein] <=> trans-Dec-2-enoyl-[acp] + H2O (R04535, EC 4.2.1.59). Catalysed by 3-hydroxyacyl-[acyl-carrier protein] dehydratase / trans-2-decenoyl-[acyl-carrier protein] isomerase: fabA; 3-hydroxyacyl-[acyl-carrier-protein] dehydratase: fabZ.
16. trans-Dec-2-enoyl-[acp] <=> Decanoyl-[acp]. Reaction R04961 or R04962.
17. Decanoyl-[acp] + Malonyl-[acyl-carrier protein] <=> 3-Oxododecanoyl-[acp]. Decanoyl-[acp] + Malonyl-[acyl-carrier protein] <=> 3-Oxododecanoyl-[acp] + CO2 + Acyl-carrier protein (R04963, EC 2.3.1.179, 2.3.1.41). Catalysed by 3-oxoacyl-[acyl-carrier-protein] synthase I: fabB; 3-oxoacyl-[acyl-carrier-protein] synthase II: fabF.
18. 3-Oxododecanoyl-[acp] <=> (3R)-3-Hydroxydodecanoyl-[acyl-carrier protein]. Reaction R04964.
19. (3R)-3-Hydroxydodecanoyl-[acyl-carrier protein] <=> trans-Dodec-2-enoyl-[acp]. (3R)-3-Hydroxydodecanoyl-[acyl-carrier protein] <=> trans-Dodec-2-enoyl-[acp] + H2O (R04965, EC 4.2.1.59). Catalysed by 3-hydroxyacyl-[acyl-carrier protein] dehydratase / trans-2-decenoyl-[acyl-carrier protein] isomerase: fabA; 3-hydroxyacyl-[acyl-carrier-protein] dehydratase: fabZ.
20. trans-Dodec-2-enoyl-[acp] <=> Dodecanoyl-[acyl-carrier protein]. Reaction R04724 or R04725.
21. Dodecanoyl-[acyl-carrier protein] + Malonyl-[acyl-carrier protein] <=> 3-Oxotetradecanoyl-[acp]. Dodecanoyl-[acyl-carrier protein] + Malonyl-[acyl-carrier protein] <=> 3-Oxotetradecanoyl-[acp] + CO2 + Acyl-carrier protein (R04726, EC 2.3.1.179, 2.3.1.41). Catalysed by 3-oxoacyl-[acyl-carrier-protein] synthase I: fabB; 3-oxoacyl-[acyl-carrier-protein] synthase II: fabF.
22. 3-Oxotetradecanoyl-[acp] <=> (3R)-3-Hydroxytetradecanoyl-[acyl-carrier protein]. Reaction R04566.
23. (3R)-3-Hydroxytetradecanoyl-[acyl-carrier protein] <=> trans-Tetradec-2-enoyl-[acp]. (3R)-3-Hydroxytetradecanoyl-[acyl-carrier protein] <=> trans-Tetradec-2-enoyl-[acp] + H2O (R04568, EC 4.2.1.59). Catalysed by 3-hydroxyacyl-[acyl-carrier protein] dehydratase / trans-2-decenoyl-[acyl-carrier protein] isomerase: fabA; 3-hydroxyacyl-[acyl-carrier-protein] dehydratase: fabZ.
24. trans-Tetradec-2-enoyl-[acp] <=> Tetradecanoyl-[acp]. Reaction R04966 or R04967.
25. Tetradecanoyl-[acp] + Malonyl-[acyl-carrier protein] <=> 3-Oxohexadecanoyl-[acp]. Tetradecanoyl-[acp] + Malonyl-[acyl-carrier protein] <=> 3-Oxohexadecanoyl-[acp] + CO2 + Acyl-carrier protein (R04968, EC 2.3.1.179, 2.3.1.41). Catalysed by 3-oxoacyl-[acyl-carrier-protein] synthase I: fabB; 3-oxoacyl-[acyl-carrier-protein] synthase II: fabF.
26. 3-Oxohexadecanoyl-[acp] <=> (3R)-3-Hydroxypalmitoyl-[acyl-carrier protein]. Reaction R04543.
27. (3R)-3-Hydroxypalmitoyl-[acyl-carrier protein] <=> trans-Hexadec-2-enoyl-[acp]. (3R)-3-Hydroxypalmitoyl-[acyl-carrier protein] <=> trans-Hexadec-2-enoyl-[acp] + H2O (R04544, EC 4.2.1.59). Catalysed by 3-hydroxyacyl-[acyl-carrier protein] dehydratase / trans-2-decenoyl-[acyl-carrier protein] isomerase: fabA; 3-hydroxyacyl-[acyl-carrier-protein] dehydratase: fabZ.
28. trans-Hexadec-2-enoyl-[acp] <=> Hexadecanoyl-[acp]. Reaction R04969 or R04970.

Valine/isoleucine biosynthesis, pyruvate => valine / 2-oxobutanoate => isoleucine (module M00019, complete in this genome)
1. Pyruvate <=> (S)-2-Acetolactate. (S)-2-Acetolactate + CO2 <=> 2 Pyruvate (R00226, EC 2.2.1.6). Catalysed by acetolactate synthase I/II/III large subunit: NKF27_18080; acetolactate synthase I/III small subunit: ilvN (NKF27_17775).
2. (S)-2-Acetolactate <=> 3-Hydroxy-3-methyl-2-oxobutanoic acid (R05071, EC 1.1.1.86). Catalysed by ketol-acid reductoisomerase: ilvC (NKF27_17765).
3. 3-Hydroxy-3-methyl-2-oxobutanoic acid => (R)-2,3-Dihydroxy-3-methylbutanoate. (R)-2,3-Dihydroxy-3-methylbutanoate + NADP+ <=> 3-Hydroxy-3-methyl-2-oxobutanoic acid + NADPH + H+ (R04440, EC 1.1.1.86). Catalysed by ketol-acid reductoisomerase: ilvC.
* Alternative to steps 2-3: (S)-2-Acetolactate => (R)-2,3-Dihydroxy-3-methylbutanoate. (R)-2,3-Dihydroxy-3-methylbutanoate + NADP+ <=> (S)-2-Acetolactate + NADPH + H+ (R04439, EC 1.1.1.86). Catalysed by ketol-acid reductoisomerase: ilvC.
4. (R)-2,3-Dihydroxy-3-methylbutanoate <=> 3-Methyl-2-oxobutanoic acid. (R)-2,3-Dihydroxy-3-methylbutanoate <=> 3-Methyl-2-oxobutanoic acid + H2O (R04441, EC 4.2.1.9). Catalysed by dihydroxy-acid dehydratase: ilvD (NKF27_04480).
5. 3-Methyl-2-oxobutanoic acid <=> L-Valine. L-Valine + 2-Oxoglutarate <=> 3-Methyl-2-oxobutanoic acid + L-Glutamate (R01214, EC 2.6.1.42). Catalysed by branched-chain amino acid aminotransferase: NKF27_02650.
6. New starting compound: 2-Oxobutanoate <=> (S)-2-Aceto-2-hydroxybutanoate. Pyruvate + 2-Oxobutanoate <=> (S)-2-Aceto-2-hydroxybutanoate + CO2 (R08648, EC 2.2.1.6). Catalysed by acetolactate synthase I/II/III large subunit: NKF27_18080; acetolactate synthase I/III small subunit: ilvN.
7. (S)-2-Aceto-2-hydroxybutanoate <=> (R)-3-Hydroxy-3-methyl-2-oxopentanoate (R05069, EC 1.1.1.86). Catalysed by ketol-acid reductoisomerase: ilvC.
8. (R)-3-Hydroxy-3-methyl-2-oxopentanoate => (R)-2,3-Dihydroxy-3-methylpentanoate. (R)-2,3-Dihydroxy-3-methylpentanoate + NADP+ <=> (R)-3-Hydroxy-3-methyl-2-oxopentanoate + NADPH + H+ (R05068, EC 1.1.1.86). Catalysed by ketol-acid reductoisomerase: ilvC.
9. (R)-2,3-Dihydroxy-3-methylpentanoate <=> (S)-3-Methyl-2-oxopentanoic acid. (R)-2,3-Dihydroxy-3-methylpentanoate <=> (S)-3-Methyl-2-oxopentanoic acid + H2O (R05070, EC 4.2.1.9). Catalysed by dihydroxy-acid dehydratase: ilvD.
10. (S)-3-Methyl-2-oxopentanoic acid <=> L-Isoleucine. L-Isoleucine + 2-Oxoglutarate <=> (S)-3-Methyl-2-oxopentanoic acid + L-Glutamate (R02199, EC 2.6.1.42). Catalysed by branched-chain amino acid aminotransferase: NKF27_02650.

Heme biosynthesis, plants and bacteria, glutamate => heme (module M00121, complete in this genome)
1. L-Glutamate <=> L-Glutamyl-tRNA(Glu). tRNA(Glu) + L-Glutamate + ATP <=> L-Glutamyl-tRNA(Glu) + Diphosphate + AMP (R05578, EC 6.1.1.17). Catalysed by glutamyl-tRNA synthetase: gltX (NKF27_14315).
2. L-Glutamyl-tRNA(Glu) <=> (S)-4-Amino-5-oxopentanoate. L-Glutamyl-tRNA(Glu) + NADPH + H+ <=> (S)-4-Amino-5-oxopentanoate + tRNA(Glu) + NADP+ (R04109, EC 1.2.1.70). Catalysed by glutamyl-tRNA reductase: hemA (NKF27_12910).
3. (S)-4-Amino-5-oxopentanoate <=> 5-Aminolevulinate. 5-Aminolevulinate <=> (S)-4-Amino-5-oxopentanoate (R02272, EC 5.4.3.8). Catalysed by glutamate-1-semialdehyde 2,1-aminomutase: hemL (NKF27_21080).
4. 5-Aminolevulinate <=> Porphobilinogen. 2 5-Aminolevulinate <=> Porphobilinogen + 2 H2O (R00036, EC 4.2.1.24). Catalysed by porphobilinogen synthase: hemB (NKF27_17035).
5. Porphobilinogen <=> Hydroxymethylbilane. 4 Porphobilinogen + H2O <=> Hydroxymethylbilane + 4 Ammonia (R00084, EC 2.5.1.61). Catalysed by hydroxymethylbilane synthase: hemC (NKF27_00755).
6. Hydroxymethylbilane <=> Uroporphyrinogen III. Reaction R03165.
7. Uroporphyrinogen III <=> Coproporphyrinogen III. Uroporphyrinogen III <=> Coproporphyrinogen III + 4 CO2 (R03197, EC 4.1.1.37). Catalysed by uroporphyrinogen decarboxylase: hemE (NKF27_00480).
8. Coproporphyrinogen III <=> Protoporphyrinogen IX. Coproporphyrinogen III + Oxygen <=> Protoporphyrinogen IX + 2 CO2 + 2 H2O (R03220, EC 1.3.3.3). Catalysed by coproporphyrinogen III oxidase: hemF (NKF27_02790). Alternatively: Coproporphyrinogen III + 2 S-Adenosyl-L-methionine <=> Protoporphyrinogen IX + 2 CO2 + 2 L-Methionine + 2 5'-Deoxyadenosine (R06895, EC 1.3.98.3). Catalysed by oxygen-independent coproporphyrinogen III oxidase: hemN (NKF27_19505).
9. Protoporphyrinogen IX <=> Protoporphyrin. Protoporphyrinogen IX + 3 Acceptor <=> Protoporphyrin + 3 Reduced acceptor (R12605, EC 1.3.99.-). Catalysed by protoporphyrinogen IX oxidase: hemJ (NKF27_21070).
10. Protoporphyrin <=> Heme. Protoporphyrin + Fe2+ <=> Heme + 2 H+ (R00310, EC 4.98.1.1). Catalysed by protoporphyrin/coproporphyrin ferrochelatase: hemH (NKF27_03615).

De novo purine biosynthesis, PRPP + glutamine => IMP (module M00048, complete in this genome)
1. 5-Phospho-alpha-D-ribose 1-diphosphate + L-Glutamine <=> 5-Phosphoribosylamine. 5-Phosphoribosylamine + Diphosphate + L-Glutamate <=> L-Glutamine + 5-Phospho-alpha-D-ribose 1-diphosphate + H2O (R01072, EC 2.4.2.14). Catalysed by amidophosphoribosyltransferase: purF (NKF27_12070).
2. 5-Phosphoribosylamine <=> 5'-Phosphoribosylglycinamide. ATP + 5-Phosphoribosylamine + Glycine <=> ADP + Orthophosphate + 5'-Phosphoribosylglycinamide (R04144, EC 6.3.4.13). Catalysed by phosphoribosylamine---glycine ligase: purD (NKF27_03675).
3. 5'-Phosphoribosylglycinamide <=> 5'-Phosphoribosyl-N-formylglycinamide. 10-Formyltetrahydrofolate + 5'-Phosphoribosylglycinamide <=> Tetrahydrofolate + 5'-Phosphoribosyl-N-formylglycinamide (R04325, EC 2.1.2.2). Catalysed by phosphoribosylglycinamide formyltransferase 1: purN (NKF27_11710).
4. 5'-Phosphoribosyl-N-formylglycinamide <=> 2-(Formamido)-N1-(5'-phosphoribosyl)acetamidine. ATP + 5'-Phosphoribosyl-N-formylglycinamide + L-Glutamine + H2O <=> ADP + Orthophosphate + 2-(Formamido)-N1-(5'-phosphoribosyl)acetamidine + L-Glutamate (R04463, EC 6.3.5.3). Catalysed by phosphoribosylformylglycinamidine synthase: purL (NKF27_16425).
5. 2-(Formamido)-N1-(5'-phosphoribosyl)acetamidine <=> Aminoimidazole ribotide. ATP + 2-(Formamido)-N1-(5'-phosphoribosyl)acetamidine <=> ADP + Orthophosphate + Aminoimidazole ribotide (R04208, EC 6.3.3.1). Catalysed by phosphoribosylformylglycinamidine cyclo-ligase: purM (NKF27_11705).
6. Aminoimidazole ribotide <=> 5-Carboxyamino-1-(5-phospho-D-ribosyl)imidazole. Reaction R07404.
7. 5-Carboxyamino-1-(5-phospho-D-ribosyl)imidazole <=> 1-(5-Phospho-D-ribosyl)-5-amino-4-imidazolecarboxylate (R07405, EC 5.4.99.18). Catalysed by 5-(carboxyamino)imidazole ribonucleotide mutase: purE (NKF27_16185).
8. 1-(5-Phospho-D-ribosyl)-5-amino-4-imidazolecarboxylate <=> 1-(5'-Phosphoribosyl)-5-amino-4-(N-succinocarboxamide)-imidazole. Reaction R04591.
9. 1-(5'-Phosphoribosyl)-5-amino-4-(N-succinocarboxamide)-imidazole <=> 1-(5'-Phosphoribosyl)-5-amino-4-imidazolecarboxamide. 1-(5'-Phosphoribosyl)-5-amino-4-(N-succinocarboxamide)-imidazole <=> Fumarate + 1-(5'-Phosphoribosyl)-5-amino-4-imidazolecarboxamide (R04559, EC 4.3.2.2). Catalysed by adenylosuccinate lyase: purB (NKF27_14070).
10. 1-(5'-Phosphoribosyl)-5-amino-4-imidazolecarboxamide <=> 1-(5'-Phosphoribosyl)-5-formamido-4-imidazolecarboxamide. 10-Formyltetrahydrofolate + 1-(5'-Phosphoribosyl)-5-amino-4-imidazolecarboxamide <=> Tetrahydrofolate + 1-(5'-Phosphoribosyl)-5-formamido-4-imidazolecarboxamide (R04560, EC 2.1.2.3). Catalysed by phosphoribosylaminoimidazolecarboxamide formyltransferase / IMP cyclohydrolase: purH (NKF27_12585).
11. 1-(5'-Phosphoribosyl)-5-formamido-4-imidazolecarboxamide <=> IMP. IMP + H2O <=> 1-(5'-Phosphoribosyl)-5-formamido-4-imidazolecarboxamide (R01127, EC 3.5.4.10). Catalysed by phosphoribosylaminoimidazolecarboxamide formyltransferase / IMP cyclohydrolase: purH.

Glycolysis (Embden-Meyerhof pathway), glucose => pyruvate (module M00001, complete in this genome)
1. alpha-D-Glucose <=> alpha-D-Glucose 6-phosphate. ATP + alpha-D-Glucose <=> ADP + alpha-D-Glucose 6-phosphate (R01786, EC 2.7.1.2). Catalysed by glucokinase: glk (NKF27_04235).
2. alpha-D-Glucose 6-phosphate <=> D-Fructose 6-phosphate (R13199, EC 5.3.1.9). Catalysed by glucose-6-phosphate isomerase: pgi (NKF27_00790), pgi (NKF27_04825).
3. D-Fructose 6-phosphate <=> D-Fructose 1,6-bisphosphate. ATP + D-Fructose 6-phosphate <=> ADP + D-Fructose 1,6-bisphosphate (R00756, EC 2.7.1.11). Catalysed by ATP-dependent phosphofructokinase / diphosphate-dependent phosphofructokinase: NKF27_12395.
4. D-Fructose 1,6-bisphosphate <=> Glycerone phosphate + D-Glyceraldehyde 3-phosphate (R01068, EC 4.1.2.13). Catalysed by fructose-bisphosphate aldolase, class II: fba (NKF27_01315).
5. Glycerone phosphate <=> D-Glyceraldehyde 3-phosphate. D-Glyceraldehyde 3-phosphate <=> Glycerone phosphate (R01015, EC 5.3.1.1). Catalysed by triosephosphate isomerase (TIM): tpiA (NKF27_01170).
6. D-Glyceraldehyde 3-phosphate <=> 3-Phospho-D-glyceroyl phosphate. Reaction R01061 or R01063.
7. 3-Phospho-D-glyceroyl phosphate <=> 3-Phospho-D-glycerate. Reaction R01512.
8. 3-Phospho-D-glycerate <=> 2-Phospho-D-glycerate. 2-Phospho-D-glycerate <=> 3-Phospho-D-glycerate (R01518, EC 5.4.2.12). Catalysed by 2,3-bisphosphoglycerate-independent phosphoglycerate mutase: gpmI (NKF27_00190).
9. 2-Phospho-D-glycerate <=> Phosphoenolpyruvate. 2-Phospho-D-glycerate <=> Phosphoenolpyruvate + H2O (R00658, EC 4.2.1.11). Catalysed by enolase 1/2/3: eno (NKF27_16885).
10. Phosphoenolpyruvate <=> Pyruvate. ATP + Pyruvate <=> ADP + Phosphoenolpyruvate (R00200, EC 2.7.1.40). Catalysed by pyruvate kinase: pyk (NKF27_15795).

Lysine biosynthesis, succinyl-DAP pathway, aspartate => lysine (module M00016, complete in this genome)
1. L-Aspartate <=> 4-Phospho-L-aspartate. Reaction R00480.
2. 4-Phospho-L-aspartate <=> L-Aspartate 4-semialdehyde. L-Aspartate 4-semialdehyde + Orthophosphate + NADP+ <=> 4-Phospho-L-aspartate + NADPH + H+ (R02291, EC 1.2.1.11). Catalysed by aspartate-semialdehyde dehydrogenase: asd (NKF27_12155).
3. L-Aspartate 4-semialdehyde <=> (2S,4S)-4-Hydroxy-2,3,4,5-tetrahydrodipicolinate. L-Aspartate 4-semialdehyde + Pyruvate <=> (2S,4S)-4-Hydroxy-2,3,4,5-tetrahydrodipicolinate + H2O (R10147, EC 4.3.3.7). Catalysed by 4-hydroxy-tetrahydrodipicolinate synthase: dapA (NKF27_16350).
4. (2S,4S)-4-Hydroxy-2,3,4,5-tetrahydrodipicolinate <=> 2,3,4,5-Tetrahydrodipicolinate. 2,3,4,5-Tetrahydrodipicolinate + NAD+ + H2O <=> (2S,4S)-4-Hydroxy-2,3,4,5-tetrahydrodipicolinate + NADH + H+ (R04198, EC 1.17.1.8). Catalysed by 4-hydroxy-tetrahydrodipicolinate reductase: dapB (NKF27_01125). Alternatively: 2,3,4,5-Tetrahydrodipicolinate + NADP+ + H2O <=> (2S,4S)-4-Hydroxy-2,3,4,5-tetrahydrodipicolinate + NADPH + H+ (R04199, EC 1.17.1.8). Catalysed by 4-hydroxy-tetrahydrodipicolinate reductase: dapB.
5. 2,3,4,5-Tetrahydrodipicolinate <=> N-Succinyl-2-L-amino-6-oxoheptanedioate. Succinyl-CoA + 2,3,4,5-Tetrahydrodipicolinate + H2O <=> CoA + N-Succinyl-2-L-amino-6-oxoheptanedioate (R04365, EC 2.3.1.117). Catalysed by 2,3,4,5-tetrahydropyridine-2,6-dicarboxylate N-succinyltransferase: dapD (NKF27_17245).
6. N-Succinyl-2-L-amino-6-oxoheptanedioate <=> N-Succinyl-LL-2,6-diaminoheptanedioate. N-Succinyl-LL-2,6-diaminoheptanedioate + 2-Oxoglutarate <=> N-Succinyl-2-L-amino-6-oxoheptanedioate + L-Glutamate (R04475, EC 2.6.1.17). Catalysed by N-succinyldiaminopimelate aminotransferase: dapC (NKF27_17235).
7. N-Succinyl-LL-2,6-diaminoheptanedioate <=> LL-2,6-Diaminoheptanedioate. N-Succinyl-LL-2,6-diaminoheptanedioate + H2O <=> Succinate + LL-2,6-Diaminoheptanedioate (R02734, EC 3.5.1.18). Catalysed by succinyl-diaminopimelate desuccinylase: dapE (NKF27_17250).
8. LL-2,6-Diaminoheptanedioate <=> meso-2,6-Diaminoheptanedioate (R02735, EC 5.1.1.7). Catalysed by diaminopimelate epimerase: dapF (NKF27_00735).
9. meso-2,6-Diaminoheptanedioate <=> L-Lysine. Reaction R00451.

Benzoate degradation, benzoate => catechol / methylbenzoate => methylcatechol (module M00551, complete in this genome)
1. Benzoate <=> (1R,6S)-1,6-Dihydroxycyclohexa-2,4-diene-1-carboxylate. Benzoate + NADH + H+ + Oxygen <=> (1R,6S)-1,6-Dihydroxycyclohexa-2,4-diene-1-carboxylate + NAD+ (R05621, EC 1.14.12.10). Catalysed by benzoate/toluate 1,2-dioxygenase subunit beta: benB (NKF27_02135); benzoate/toluate 1,2-dioxygenase reductase component: benC (NKF27_02140).
2. (1R,6S)-1,6-Dihydroxycyclohexa-2,4-diene-1-carboxylate <=> Catechol. (1R,6S)-1,6-Dihydroxycyclohexa-2,4-diene-1-carboxylate + NAD+ <=> Catechol + NADH + CO2 + H+ (R00813, EC 1.3.1.25). Catalysed by dihydroxycyclohexadiene carboxylate dehydrogenase: benD (NKF27_02170).
3. New starting compound: Toluate <=> cis-1,2-Dihydroxy-4-methylcyclohexa-3,5-diene-1-carboxylate. Toluate + Oxygen + NADH + H+ <=> cis-1,2-Dihydroxy-4-methylcyclohexa-3,5-diene-1-carboxylate + NAD+ (R05290, EC 1.14.12.-). Catalysed by benzoate/toluate 1,2-dioxygenase subunit beta: benB; benzoate/toluate 1,2-dioxygenase reductase component: benC.
4. cis-1,2-Dihydroxy-4-methylcyclohexa-3,5-diene-1-carboxylate <=> 4-Methylcatechol. cis-1,2-Dihydroxy-4-methylcyclohexa-3,5-diene-1-carboxylate + NAD+ <=> 4-Methylcatechol + CO2 + NADH + H+ (R05292, EC 1.3.1.67). Catalysed by dihydroxycyclohexadiene carboxylate dehydrogenase: benD.
5. New starting compound: o-Toluate <=> 1,2-Dihydroxy-6-methylcyclohexa-3,5-dienecarboxylate. o-Toluate + Oxygen + NADH + H+ <=> 1,2-Dihydroxy-6-methylcyclohexa-3,5-dienecarboxylate + NAD+ (R05428, EC 1.14.12.-). Catalysed by benzoate/toluate 1,2-dioxygenase subunit beta: benB; benzoate/toluate 1,2-dioxygenase reductase component: benC.
6. 1,2-Dihydroxy-6-methylcyclohexa-3,5-dienecarboxylate <=> 2,3-Dihydroxytoluene. 1,2-Dihydroxy-6-methylcyclohexa-3,5-dienecarboxylate + NAD+ <=> 2,3-Dihydroxytoluene + NADH + CO2 + H+ (R05314, EC 1.3.1.68). Catalysed by dihydroxycyclohexadiene carboxylate dehydrogenase: benD.
7. New starting compound: m-Methylbenzoate <=> 1,6-Dihydroxy-5-methylcyclohexa-2,4-dienecarboxylate. m-Methylbenzoate + NADH + Oxygen + H+ <=> 1,6-Dihydroxy-5-methylcyclohexa-2,4-dienecarboxylate + NAD+ (R05665, EC 1.14.12.-). Catalysed by benzoate/toluate 1,2-dioxygenase subunit beta: benB; benzoate/toluate 1,2-dioxygenase reductase component: benC.
8. 1,6-Dihydroxy-5-methylcyclohexa-2,4-dienecarboxylate <=> 2,3-Dihydroxytoluene. 1,6-Dihydroxy-5-methylcyclohexa-2,4-dienecarboxylate + NAD+ <=> 2,3-Dihydroxytoluene + CO2 + NADH + H+ (R05309, EC 1.3.1.-). Catalysed by dihydroxycyclohexadiene carboxylate dehydrogenase: benD.

Citrate cycle, first carbon oxidation, oxaloacetate => 2-oxoglutarate (module M00010, complete in this genome)
1. Oxaloacetate + Acetyl-CoA <=> Citrate. Citrate + CoA <=> Acetyl-CoA + H2O + Oxaloacetate (R00351, EC 2.3.3.1, 2.3.3.5). Catalysed by citrate synthase: gltA (NKF27_14295); 2-methylcitrate synthase: prpC (NKF27_14495).
2. Citrate <=> Isocitrate. Citrate <=> cis-Aconitate + H2O (R01325, EC 4.2.1.3). Catalysed by aconitate hydratase 2 / 2-methylisocitrate dehydratase: acnB (NKF27_09175); aconitate hydratase A / 2-methylisocitrate dehydratase: acnA (NKF27_17285). Then: Isocitrate <=> cis-Aconitate + H2O (R01900, EC 4.2.1.3). Catalysed by aconitate hydratase 2 / 2-methylisocitrate dehydratase: acnB; aconitate hydratase A / 2-methylisocitrate dehydratase: acnA. Alternatively: Citrate <=> Isocitrate (R01324, EC 4.2.1.3). Catalysed by aconitate hydratase 2 / 2-methylisocitrate dehydratase: acnB; aconitate hydratase A / 2-methylisocitrate dehydratase: acnA.
3. Isocitrate <=> 2-Oxoglutarate. Isocitrate + NADP+ <=> Oxalosuccinate + NADPH + H+ (R01899, EC 1.1.1.42). Catalysed by isocitrate dehydrogenase: icd (NKF27_14045). Then: Oxalosuccinate <=> 2-Oxoglutarate + CO2 (R00268, EC 1.1.1.42). Catalysed by isocitrate dehydrogenase: icd. Alternatively: Isocitrate + NADP+ <=> 2-Oxoglutarate + CO2 + NADPH + H+ (R00267, EC 1.1.1.42). Catalysed by isocitrate dehydrogenase: icd.

Methylcitrate cycle (module M00982, complete in this genome)
1. Oxaloacetate + Propanoyl-CoA <=> 2-Methylcitrate. 2-Methylcitrate + CoA <=> Propanoyl-CoA + Oxaloacetate + H2O (R00931, EC 2.3.3.5). Catalysed by 2-methylcitrate synthase: prpC.
